Biosynthesis of secondary metabolites - Haemophilus ducreyi (part 1 of 2)
KEGG pathway hdu01110
Organism: Haemophilus ducreyi (Prokaryotes > Bacteria > other Gammaproteobacteria > Haemophilus)
The steps and any description are KEGG's general ones. This genome's genes are matched to them by orthology.
Class: Pathway map

Menaquinone biosynthesis, chorismate (+ polyprenyl-PP) => menaquinol (module M00116, complete in this genome):
1. Chorismate <=> Isochorismate (R01717, EC 5.4.4.2). Catalysed by menaquinone-specific isochorismate synthase: menF (HD_0621).
2. Isochorismate <=> 2-Succinyl-5-enolpyruvyl-6-hydroxy-3-cyclohexene-1-carboxylate. Isochorismate + 2-Oxoglutarate <=> 2-Succinyl-5-enolpyruvyl-6-hydroxy-3-cyclohexene-1-carboxylate + CO2 (R08165, EC 2.2.1.9). Catalysed by 2-succinyl-5-enolpyruvyl-6-hydroxy-3-cyclohexene-1-carboxylate synthase: menD (HD_1853).
3. 2-Succinyl-5-enolpyruvyl-6-hydroxy-3-cyclohexene-1-carboxylate <=> (1R,6R)-6-Hydroxy-2-succinylcyclohexa-2,4-diene-1-carboxylate. 2-Succinyl-5-enolpyruvyl-6-hydroxy-3-cyclohexene-1-carboxylate <=> (1R,6R)-6-Hydroxy-2-succinylcyclohexa-2,4-diene-1-carboxylate + Pyruvate (R08166, EC 4.2.99.20). Catalysed by 2-succinyl-6-hydroxy-2,4-cyclohexadiene-1-carboxylate synthase: HD_1854.
4. (1R,6R)-6-Hydroxy-2-succinylcyclohexa-2,4-diene-1-carboxylate <=> 2-Succinylbenzoate. 2-Succinylbenzoate + H2O <=> (1R,6R)-6-Hydroxy-2-succinylcyclohexa-2,4-diene-1-carboxylate (R04031, EC 4.2.1.113). Catalysed by o-succinylbenzoate synthase: menC (HD_1055).
5. 2-Succinylbenzoate <=> 2-Succinylbenzoyl-CoA. ATP + 2-Succinylbenzoate + CoA <=> AMP + Diphosphate + 2-Succinylbenzoyl-CoA (R04030, EC 6.2.1.26). Catalysed by o-succinylbenzoate---CoA ligase: menE (HD_1271).
6. 2-Succinylbenzoyl-CoA <=> 1,4-Dihydroxy-2-naphthoyl-CoA. 2-Succinylbenzoyl-CoA <=> 1,4-Dihydroxy-2-naphthoyl-CoA + H2O (R07263, EC 4.1.3.36). Catalysed by naphthoate synthase: menB (HD_1925).
7. 1,4-Dihydroxy-2-naphthoyl-CoA <=> 1,4-Dihydroxy-2-naphthoate. 1,4-Dihydroxy-2-naphthoyl-CoA + H2O <=> 1,4-Dihydroxy-2-naphthoate + CoA (R07262, EC 3.1.2.28). Catalysed by 1,4-dihydroxy-2-naphthoyl-CoA hydrolase: HD_0042.
8. 1,4-Dihydroxy-2-naphthoate + all-trans-Polyprenyl diphosphate <=> Demethylmenaquinol. all-trans-Polyprenyl diphosphate + 1,4-Dihydroxy-2-naphthoate <=> Demethylmenaquinol + Diphosphate + CO2 (R10757, EC 2.5.1.74). Catalysed by 1,4-dihydroxy-2-naphthoate polyprenyltransferase: menA (HD_0683).
9. Demethylmenaquinol <=> Menaquinol. Demethylmenaquinol + S-Adenosyl-L-methionine <=> Menaquinol + S-Adenosyl-L-homocysteine (R09736, EC 2.1.1.163). Catalysed by demethylmenaquinone methyltransferase / 2-methoxy-6-polyprenyl-1,4-benzoquinol methylase: ubiE (HD_0719).

Shikimate pathway, phosphoenolpyruvate + erythrose-4P => chorismate (module M00022, complete in this genome):
1. Phosphoenolpyruvate + D-Erythrose 4-phosphate <=> 2-Dehydro-3-deoxy-D-arabino-heptonate 7-phosphate. Phosphoenolpyruvate + D-Erythrose 4-phosphate + H2O <=> 2-Dehydro-3-deoxy-D-arabino-heptonate 7-phosphate + Orthophosphate (R01826, EC 2.5.1.54). Catalysed by 3-deoxy-7-phosphoheptulonate synthase: aroF (HD_0444), aroG (HD_1475).
2. 2-Dehydro-3-deoxy-D-arabino-heptonate 7-phosphate <=> 3-Dehydroquinate. 2-Dehydro-3-deoxy-D-arabino-heptonate 7-phosphate <=> 3-Dehydroquinate + Orthophosphate (R03083, EC 4.2.3.4). Catalysed by 3-dehydroquinate synthase: aroB (HD_0422).
3. 3-Dehydroquinate <=> 3-Dehydroshikimate. 3-Dehydroquinate <=> 3-Dehydroshikimate + H2O (R03084, EC 4.2.1.10). Catalysed by 3-dehydroquinate dehydratase II: aroQ (HD_0632).
4. 3-Dehydroshikimate <=> Shikimate. Shikimate + NADP+ <=> 3-Dehydroshikimate + NADPH + H+ (R02413, EC 1.1.1.25). Catalysed by shikimate dehydrogenase: aroE (HD_0415).
5. Shikimate <=> Shikimate 3-phosphate. ATP + Shikimate <=> ADP + Shikimate 3-phosphate (R02412, EC 2.7.1.71). Catalysed by shikimate kinase: aroK (HD_0423).
6. Shikimate 3-phosphate <=> 5-O-(1-Carboxyvinyl)-3-phosphoshikimate. Phosphoenolpyruvate + Shikimate 3-phosphate <=> Orthophosphate + 5-O-(1-Carboxyvinyl)-3-phosphoshikimate (R03460, EC 2.5.1.19). Catalysed by 3-phosphoshikimate 1-carboxyvinyltransferase: aroA (HD_1383).
7. 5-O-(1-Carboxyvinyl)-3-phosphoshikimate <=> Chorismate. 5-O-(1-Carboxyvinyl)-3-phosphoshikimate <=> Chorismate + Orthophosphate (R01714, EC 4.2.3.5). Catalysed by chorismate synthase: aroC (HD_1274).

Cysteine biosynthesis, serine => cysteine (module M00021, complete in this genome):
1. L-Serine <=> O-Acetyl-L-serine. L-Serine + Acetyl-CoA <=> O-Acetyl-L-serine + CoA (R00586, EC 2.3.1.30). Catalysed by serine O-acetyltransferase: cysE (HD_0659).
2. O-Acetyl-L-serine + Hydrogen sulfide <=> L-Cysteine. O-Acetyl-L-serine + Hydrogen sulfide <=> L-Cysteine + Acetate (R00897, EC 2.5.1.47). Catalysed by cysteine synthase: cysK (HD_0896).

Riboflavin biosynthesis, plants and bacteria, GTP => riboflavin/FMN/FAD (module M00125, partly present):
1. GTP <=> 2,5-Diamino-6-(5-phospho-D-ribosylamino)pyrimidin-4(3H)-one. GTP + 4 H2O <=> Formate + 2,5-Diamino-6-(5-phospho-D-ribosylamino)pyrimidin-4(3H)-one + 2 Orthophosphate (R00425, EC 3.5.4.25). Catalysed by 3,4-dihydroxy 2-butanone 4-phosphate synthase / GTP cyclohydrolase II: ribAB (HD_1163).
2. 2,5-Diamino-6-(5-phospho-D-ribosylamino)pyrimidin-4(3H)-one <=> 5-Amino-6-(5'-phosphoribosylamino)uracil. 2,5-Diamino-6-(5-phospho-D-ribosylamino)pyrimidin-4(3H)-one + H2O <=> 5-Amino-6-(5'-phosphoribosylamino)uracil + Ammonia (R03459, EC 3.5.4.26). Catalysed by diaminohydroxyphosphoribosylaminopyrimidine deaminase / 5-amino-6-(5-phosphoribosylamino)uracil reductase: ribD (HD_1161).
3. 5-Amino-6-(5'-phosphoribosylamino)uracil <=> 5-Amino-6-(5'-phospho-D-ribitylamino)uracil. 5-Amino-6-(5'-phospho-D-ribitylamino)uracil + NADP+ <=> 5-Amino-6-(5'-phosphoribosylamino)uracil + NADPH + H+ (R03458, EC 1.1.1.193). Catalysed by diaminohydroxyphosphoribosylaminopyrimidine deaminase / 5-amino-6-(5-phosphoribosylamino)uracil reductase: ribD.
4. 5-Amino-6-(5'-phospho-D-ribitylamino)uracil <=> 5-Amino-6-(1-D-ribitylamino)uracil. Reaction R07280. No gene is listed for this step.
5. New starting compound: D-Ribulose 5-phosphate <=> L-3,4-Dihydroxybutan-2-one 4-phosphate. D-Ribulose 5-phosphate <=> L-3,4-Dihydroxybutan-2-one 4-phosphate + Formate (R07281, EC 4.1.99.12). Catalysed by 3,4-dihydroxy 2-butanone 4-phosphate synthase / GTP cyclohydrolase II: ribAB.
6. 5-Amino-6-(1-D-ribitylamino)uracil + L-3,4-Dihydroxybutan-2-one 4-phosphate <=> 6,7-Dimethyl-8-(D-ribityl)lumazine. 5-Amino-6-(1-D-ribitylamino)uracil + L-3,4-Dihydroxybutan-2-one 4-phosphate <=> 6,7-Dimethyl-8-(D-ribityl)lumazine + 2 H2O + Orthophosphate (R04457, EC 2.5.1.78). Catalysed by 6,7-dimethyl-8-ribityllumazine synthase: ribH (HD_1165).
7. 6,7-Dimethyl-8-(D-ribityl)lumazine <=> Riboflavin. 2 6,7-Dimethyl-8-(D-ribityl)lumazine <=> Riboflavin + 5-Amino-6-(1-D-ribitylamino)uracil (R00066, EC 2.5.1.9). Catalysed by riboflavin synthase: ribE (HD_1162).
8. Riboflavin <=> FMN. ATP + Riboflavin <=> ADP + FMN (R00549, EC 2.7.1.26). Catalysed by riboflavin kinase / FMN adenylyltransferase: ribF (HD_0273).
9. FMN <=> FAD. ATP + FMN <=> Diphosphate + FAD (R00161, EC 2.7.7.2). Catalysed by riboflavin kinase / FMN adenylyltransferase: ribF.

C5 isoprenoid biosynthesis, non-mevalonate pathway (module M00096, partly present):
1. D-Glyceraldehyde 3-phosphate + Pyruvate <=> 1-Deoxy-D-xylulose 5-phosphate. Pyruvate + D-Glyceraldehyde 3-phosphate <=> 1-Deoxy-D-xylulose 5-phosphate + CO2 (R05636, EC 2.2.1.7). Catalysed by 1-deoxy-D-xylulose-5-phosphate synthase: dxs (HD_0441).
2. 1-Deoxy-D-xylulose 5-phosphate <=> 2-C-Methyl-D-erythritol 4-phosphate. 2-C-Methyl-D-erythritol 4-phosphate + NADP+ <=> 1-Deoxy-D-xylulose 5-phosphate + NADPH + H+ (R05688, EC 1.1.1.267). Catalysed by 1-deoxy-D-xylulose-5-phosphate reductoisomerase: dxr (HD_1186).
3. 2-C-Methyl-D-erythritol 4-phosphate <=> 4-(Cytidine 5'-diphospho)-2-C-methyl-D-erythritol. 2-C-Methyl-D-erythritol 4-phosphate + CTP <=> 4-(Cytidine 5'-diphospho)-2-C-methyl-D-erythritol + Diphosphate (R05633, EC 2.7.7.60). Catalysed by 2-C-methyl-D-erythritol 4-phosphate cytidylyltransferase: ispD (HD_1329).
4. 4-(Cytidine 5'-diphospho)-2-C-methyl-D-erythritol <=> 2-Phospho-4-(cytidine 5'-diphospho)-2-C-methyl-D-erythritol. 4-(Cytidine 5'-diphospho)-2-C-methyl-D-erythritol + ATP <=> 2-Phospho-4-(cytidine 5'-diphospho)-2-C-methyl-D-erythritol + ADP (R05634, EC 2.7.1.148). Catalysed by 4-diphosphocytidyl-2-C-methyl-D-erythritol kinase: ispE (HD_1628).
5. 2-Phospho-4-(cytidine 5'-diphospho)-2-C-methyl-D-erythritol <=> 2-C-Methyl-D-erythritol 2,4-cyclodiphosphate. 2-Phospho-4-(cytidine 5'-diphospho)-2-C-methyl-D-erythritol <=> 2-C-Methyl-D-erythritol 2,4-cyclodiphosphate + CMP (R05637, EC 4.6.1.12). Catalysed by 2-C-methyl-D-erythritol 2,4-cyclodiphosphate synthase: ispF (HD_1328).
6. 2-C-Methyl-D-erythritol 2,4-cyclodiphosphate <=> 1-Hydroxy-2-methyl-2-butenyl 4-diphosphate. 2-C-Methyl-D-erythritol 2,4-cyclodiphosphate + 2 Reduced ferredoxin <=> 1-Hydroxy-2-methyl-2-butenyl 4-diphosphate + H2O + 2 Oxidized ferredoxin (R08689, EC 1.17.7.1). Catalysed by (E)-4-hydroxy-3-methylbut-2-enyl-diphosphate synthase: ispG (HD_1037). Alternatively: 1-Hydroxy-2-methyl-2-butenyl 4-diphosphate + H2O + Oxidized flavodoxin <=> 2-C-Methyl-D-erythritol 2,4-cyclodiphosphate + Reduced flavodoxin (R10859, EC 1.17.7.3). Catalysed by (E)-4-hydroxy-3-methylbut-2-enyl-diphosphate synthase: ispG.
7. 1-Hydroxy-2-methyl-2-butenyl 4-diphosphate <=> Isopentenyl diphosphate. 1-Hydroxy-2-methyl-2-butenyl 4-diphosphate + 2 Reduced ferredoxin + 2 H+ <=> Isopentenyl diphosphate + 2 Oxidized ferredoxin + H2O (R05884, EC 1.17.7.4). Catalysed by 4-hydroxy-3-methylbut-2-en-1-yl diphosphate reductase: ispH (HD_0064).
8. Isopentenyl diphosphate <=> Dimethylallyl diphosphate. Reaction R01123. No gene is listed for this step.

Lysine biosynthesis, DAP aminotransferase pathway, aspartate => lysine (module M00527, partly present):
1. L-Aspartate <=> 4-Phospho-L-aspartate. ATP + L-Aspartate <=> ADP + 4-Phospho-L-aspartate (R00480, EC 2.7.2.4). Catalysed by aspartate kinase: lysC (HD_1375).
2. 4-Phospho-L-aspartate <=> L-Aspartate 4-semialdehyde. L-Aspartate 4-semialdehyde + Orthophosphate + NADP+ <=> 4-Phospho-L-aspartate + NADPH + H+ (R02291, EC 1.2.1.11). Catalysed by aspartate-semialdehyde dehydrogenase: asd (HD_0847).
3. L-Aspartate 4-semialdehyde <=> (2S,4S)-4-Hydroxy-2,3,4,5-tetrahydrodipicolinate. L-Aspartate 4-semialdehyde + Pyruvate <=> (2S,4S)-4-Hydroxy-2,3,4,5-tetrahydrodipicolinate + H2O (R10147, EC 4.3.3.7). Catalysed by 4-hydroxy-tetrahydrodipicolinate synthase: dapA (HD_1107).
4. (2S,4S)-4-Hydroxy-2,3,4,5-tetrahydrodipicolinate <=> 2,3,4,5-Tetrahydrodipicolinate. 2,3,4,5-Tetrahydrodipicolinate + NAD+ + H2O <=> (2S,4S)-4-Hydroxy-2,3,4,5-tetrahydrodipicolinate + NADH + H+ (R04198, EC 1.17.1.8). Catalysed by 4-hydroxy-tetrahydrodipicolinate reductase: dapB (HD_1398). Alternatively: 2,3,4,5-Tetrahydrodipicolinate + NADP+ + H2O <=> (2S,4S)-4-Hydroxy-2,3,4,5-tetrahydrodipicolinate + NADPH + H+ (R04199, EC 1.17.1.8). Catalysed by 4-hydroxy-tetrahydrodipicolinate reductase: dapB.
5. 2,3,4,5-Tetrahydrodipicolinate <=> LL-2,6-Diaminoheptanedioate. Reaction R07613. No gene is listed for this step.
6. LL-2,6-Diaminoheptanedioate <=> meso-2,6-Diaminoheptanedioate (R02735, EC 5.1.1.7). Catalysed by diaminopimelate epimerase: dapF (HD_0026).
7. meso-2,6-Diaminoheptanedioate <=> L-Lysine. meso-2,6-Diaminoheptanedioate <=> L-Lysine + CO2 (R00451, EC 4.1.1.20). Catalysed by diaminopimelate decarboxylase: lysA (HD_0036).

Ubiquinone biosynthesis, prokaryotes, chorismate (+ polyprenyl-PP) => ubiquinol (module M00117, partly present):
1. Chorismate <=> 4-Hydroxybenzoate. Reaction R01302. No gene is listed for this step.
2. 4-Hydroxybenzoate + all-trans-Polyprenyl diphosphate <=> 4-Hydroxy-3-polyprenylbenzoate. all-trans-Polyprenyl diphosphate + 4-Hydroxybenzoate <=> 4-Hydroxy-3-polyprenylbenzoate + Diphosphate (R05000, EC 2.5.1.39). Catalysed by 4-hydroxybenzoate polyprenyltransferase: ubiA (HD_1647).
3. 4-Hydroxy-3-polyprenylbenzoate <=> 2-Polyprenylphenol. 2-Polyprenylphenol + CO2 <=> 4-Hydroxy-3-polyprenylbenzoate (R04985, EC 4.1.1.98). Catalysed by 4-hydroxy-3-polyprenylbenzoate decarboxylase: ubiD (HD_0197); flavin prenyltransferase: ubiX (HD_1360).
4. 2-Polyprenylphenol <=> 2-Polyprenyl-6-hydroxyphenol. 2-Polyprenylphenol + NADPH + H+ + Oxygen <=> 2-Polyprenyl-6-hydroxyphenol + NADP+ + H2O (R08768, EC 1.14.13.240). Catalysed by 2-polyprenylphenol 6-hydroxylase: visC (HD_0582).
5. 2-Polyprenyl-6-hydroxyphenol <=> 2-Polyprenyl-6-methoxyphenol. 2-Polyprenyl-6-hydroxyphenol + S-Adenosyl-L-methionine <=> 2-Polyprenyl-6-methoxyphenol + S-Adenosyl-L-homocysteine (R08769, EC 2.1.1.222). Catalysed by 2-polyprenyl-6-hydroxyphenyl methylase / 3-demethylubiquinone-9 3-methyltransferase: ubiG (HD_1750).
6. 2-Polyprenyl-6-methoxyphenol <=> 2-Methoxy-6-all-trans-polyprenyl-1,4-benzoquinol. Reaction R12658. No gene is listed for this step.
7. 2-Methoxy-6-all-trans-polyprenyl-1,4-benzoquinol <=> 5-Methoxy-2-methyl-3-(all-trans-polyprenyl)benzene-1,4-diol. S-Adenosyl-L-methionine + 2-Methoxy-6-all-trans-polyprenyl-1,4-benzoquinol <=> S-Adenosyl-L-homocysteine + 5-Methoxy-2-methyl-3-(all-trans-polyprenyl)benzene-1,4-diol (R09737, EC 2.1.1.201). Catalysed by demethylmenaquinone methyltransferase / 2-methoxy-6-polyprenyl-1,4-benzoquinol methylase: ubiE.
8. 5-Methoxy-2-methyl-3-(all-trans-polyprenyl)benzene-1,4-diol <=> 3-Demethylubiquinol. 5-Methoxy-2-methyl-3-(all-trans-polyprenyl)benzene-1,4-diol + Reduced acceptor + Oxygen <=> 3-Demethylubiquinol + Acceptor + H2O (R12067, EC 1.14.99.60). Catalysed by 3-demethoxyubiquinol 3-hydroxylase: ubiF (HD_1874).
9. 3-Demethylubiquinol <=> Ubiquinol. S-Adenosyl-L-methionine + 3-Demethylubiquinol <=> S-Adenosyl-L-homocysteine + Ubiquinol (R12657, EC 2.1.1.64). Catalysed by 2-polyprenyl-6-hydroxyphenyl methylase / 3-demethylubiquinone-9 3-methyltransferase: ubiG.

Ornithine-ammonia cycle (module M00978, partly present):
1. Ammonia <=> L-Glutamine. ATP + L-Glutamate + Ammonia <=> ADP + Orthophosphate + L-Glutamine (R00253, EC 6.3.1.2). Catalysed by glutamine synthetase: glnA (HD_0750).
2. L-Glutamine <=> Carbamoyl phosphate. 2 ATP + L-Glutamine + HCO3- + H2O <=> 2 ADP + Orthophosphate + L-Glutamate + Carbamoyl phosphate (R00575, EC 6.3.5.5). Catalysed by carbamoyl-phosphate synthase large subunit: carB (HD_0233); carbamoyl-phosphate synthase small subunit: carA (HD_0235).
3. Carbamoyl phosphate <=> L-Citrulline. Carbamoyl phosphate + L-Ornithine <=> Orthophosphate + L-Citrulline (R01398, EC 2.1.3.3). Catalysed by ornithine carbamoyltransferase: arcB1 (HD_0232).
4. L-Citrulline <=> N-(L-Arginino)succinate. ATP + L-Citrulline + L-Aspartate <=> AMP + Diphosphate + N-(L-Arginino)succinate (R01954, EC 6.3.4.5). Catalysed by argininosuccinate synthase: argG (HD_1204).
5. N-(L-Arginino)succinate <=> L-Arginine. N-(L-Arginino)succinate <=> Fumarate + L-Arginine (R01086, EC 4.3.2.1). Catalysed by argininosuccinate lyase: argH (HD_1033).
6. L-Arginine <=> CO2 + Ammonia. Reaction R13308. No gene is listed for this step.

C10-C20 isoprenoid biosynthesis, bacteria (module M00364, partly present):
1. Dimethylallyl diphosphate + Isopentenyl diphosphate <=> Geranyl diphosphate. Dimethylallyl diphosphate + Isopentenyl diphosphate <=> Diphosphate + Geranyl diphosphate (R01658, EC 2.5.1.1). Catalysed by farnesyl diphosphate synthase: ispA (HD_1322).
2. Geranyl diphosphate + Isopentenyl diphosphate <=> trans,trans-Farnesyl diphosphate. Geranyl diphosphate + Isopentenyl diphosphate <=> Diphosphate + trans,trans-Farnesyl diphosphate (R02003, EC 2.5.1.10). Catalysed by farnesyl diphosphate synthase: ispA.
3. trans,trans-Farnesyl diphosphate + Isopentenyl diphosphate <=> Geranylgeranyl diphosphate. Reaction R02061. No gene is listed for this step.

dTDP-L-Rha biosynthesis, Glc-1P => dTDP-L-Rha (module M00793, partly present):
1. D-Glucose 1-phosphate <=> dTDP-glucose. dTTP + D-Glucose 1-phosphate <=> Diphosphate + dTDP-glucose (R02328, EC 2.7.7.24). Catalysed by glucose-1-phosphate thymidylyltransferase: rmlA (HD_0688).
2. dTDP-glucose <=> dTDP-4-oxo-6-deoxy-D-glucose. dTDP-glucose <=> dTDP-4-oxo-6-deoxy-D-glucose + H2O (R06513, EC 4.2.1.46). Catalysed by dTDP-glucose 4,6-dehydratase: rmlB (HD_0687).
3. dTDP-4-oxo-6-deoxy-D-glucose <=> dTDP-4-dehydro-beta-L-rhamnose. Reaction R06514. No gene is listed for this step.
4. dTDP-4-dehydro-beta-L-rhamnose <=> dTDP-L-rhamnose. Reaction R02777. No gene is listed for this step.

Further reactions:
- trans-Anhydromevalonate 5-phosphate <=> Isopentenyl phosphate. trans-Anhydromevalonate 5-phosphate <=> Isopentenyl phosphate + CO2 (R12895, EC 4.1.1.126). Catalysed by flavin prenyltransferase: ubiX.
- L-Glutamate <=> L-Glutamyl-tRNA(Glu). tRNA(Glu) + L-Glutamate + ATP <=> L-Glutamyl-tRNA(Glu) + Diphosphate + AMP (R05578, EC 6.1.1.17). Catalysed by glutamyl-tRNA synthetase: gltX (HD_0320).
- Hydroxymethylbilane <=> Uroporphyrinogen III. Hydroxymethylbilane <=> Uroporphyrinogen III + H2O (R03165, EC 4.2.1.75). Catalysed by uroporphyrinogen-III synthase: hemD (HD_1742).
- 2-Phosphoglycolate <=> Glycolate. 2-Phosphoglycolate + H2O <=> Glycolate + Orthophosphate (R01334, EC 3.1.3.18). Catalysed by phosphoglycolate phosphatase: gph (HD_0176).
- Glycine <=> Ammonia. Glycine + Tetrahydrofolate + NAD+ <=> 5,10-Methylenetetrahydrofolate + Ammonia + CO2 + NADH + H+ (R01221, EC 1.4.1.27). Catalysed by dihydrolipoyl dehydrogenase: lpdA (HD_1623).
- D-Fructose 6-phosphate <=> D-Mannose 6-phosphate. D-Mannose 6-phosphate <=> D-Fructose 6-phosphate (R00772, EC 5.3.1.8). Catalysed by mannose-6-phosphate isomerase: manA (HD_0765).
- D-Mannose 6-phosphate <=> D-Mannose 1-phosphate (R01818, EC 5.4.2.8). Catalysed by phosphomannomutase: manB (HD_1507).
- Uroporphyrinogen III <=> Precorrin 2. 2 S-Adenosyl-L-methionine + Uroporphyrinogen III <=> 2 S-Adenosyl-L-homocysteine + Precorrin 2 (R03194, EC 2.1.1.107). Catalysed by uroporphyrin-III C-methyltransferase: hemX (HD_1741).
- Anthraniloyl-CoA <=> 2-Methylquinolin-4-ol. Anthraniloyl-CoA + 2 Malonyl-CoA <=> 2-Methylquinolin-4-ol + 3 CO2 + 3 CoA (R12049, EC 2.3.1.-). Catalysed by acyl carrier protein: acpP (HD_1931).
- L-Methionine <=> S-Adenosyl-L-methionine. Orthophosphate + Diphosphate + S-Adenosyl-L-methionine <=> ATP + L-Methionine + H2O (R00177, EC 2.5.1.6). Catalysed by S-adenosylmethionine synthetase: metK (HD_0569).
- (S)-Malate <=> Oxaloacetate. (S)-Malate + NAD+ <=> Oxaloacetate + NADH + H+ (R00342, EC 1.1.1.37). Catalysed by malate dehydrogenase: mdh (HD_0264).
- Chorismate <=> Prephenate (R01715, EC 5.4.99.5). Catalysed by chorismate mutase / prephenate dehydratase: pheA (HD_0873).
- Prephenate <=> Phenylpyruvate. Prephenate <=> Phenylpyruvate + H2O + CO2 (R01373, EC 4.2.1.51). Catalysed by chorismate mutase / prephenate dehydratase: pheA.
- Phenylpyruvate <=> L-Phenylalanine. L-Phenylalanine + 2-Oxoglutarate <=> Phenylpyruvate + L-Glutamate (R00694, EC 2.6.1.1). Catalysed by aspartate aminotransferase: aspC (HD_1419).
- L-Arogenate <=> L-Phenylalanine. L-Arogenate <=> L-Phenylalanine + H2O + CO2 (R00691, EC 4.2.1.51). Catalysed by chorismate mutase / prephenate dehydratase: pheA.
- trans,trans-Farnesyl diphosphate <=> di-trans,poly-cis-Undecaprenyl diphosphate. trans,trans-Farnesyl diphosphate + 8 Isopentenyl diphosphate <=> di-trans,poly-cis-Undecaprenyl diphosphate + 8 Diphosphate (R06447, EC 2.5.1.31). Catalysed by undecaprenyl diphosphate synthase: uppS (HD_1196).
- trans,trans-Farnesyl diphosphate <=> all-trans-Octaprenyl diphosphate. trans,trans-Farnesyl diphosphate + 5 Isopentenyl diphosphate <=> all-trans-Octaprenyl diphosphate + 5 Diphosphate (R09248, EC 2.5.1.90). Catalysed by octaprenyl-diphosphate synthase: ispB (HD_0705).
- Acyl-carrier protein + Malonyl-CoA <=> Malonyl-[acyl-carrier protein]. Malonyl-CoA + Acyl-carrier protein <=> CoA + Malonyl-[acyl-carrier protein] (R01626, EC 2.3.1.39). Catalysed by [acyl-carrier-protein] S-malonyltransferase: fabD (HD_0707).
